AGORA2 Staphylococcus epidermidis 528m: Transport, extracellular
Organism: Staphylococcus epidermidis 528m
165 reactions and 116 genes.

reaction | equation | compartment | EC | gene rule | PMID
2-Oxobutanoate transport via proton symport, reversible | 2-Oxobutanoate [extracellular space] + H+ [extracellular space] <=> 2-Oxobutanoate [cytosol] + H+ [cytosol] | several | - | - | -
4-Hydroxybenzoate transport via proton symport | 4-hydroxybenzoate [extracellular space] + H+ [extracellular space] <=> 4-hydroxybenzoate [cytosol] + H+ [cytosol] | several | - | - | -
N-Acetyl-D-glucosamine transport via PEP:Pyr PTS | N-acetyl-D-glucosamine [extracellular space] + Phosphoenolpyruvate [cytosol] => N-acetyl-D-glucosamine 6-phosphate(2-) [cytosol] + Pyruvate [cytosol] | several | 2.7.1.69 | H701_RS11005 and H701_RS11005 and H701_RS01415 and unknown gene | -
R acetoin diffusion | (R)-Acetoin [extracellular space] <=> (R)-Acetoin [cytosol] | several | - | - | -
acetate transporter | Acetate [extracellular space] <=> Acetate [cytosol] | several | - | - | -
Adenosine Transport Cnt3 | Adenosine [extracellular space] + H+ [extracellular space] <=> Adenosine [cytosol] + H+ [cytosol] | several | - | H701_RS05875 | -
Adenosylcobalamin transport via ABC system | Adenosylcobalamin [extracellular space] + ATP [cytosol] + H2O [cytosol] => Adenosylcobalamin [cytosol] + ADP [cytosol] + H+ [cytosol] + phosphate [cytosol] | several | - | 1294272.3.1109_55.peg | -
L-alanyl-L-aspartate transport via ABC system | L-alanyl-L-aspartate [extracellular space] + ATP [cytosol] + H2O [cytosol] => ADP [cytosol] + L-alanyl-L-aspartate [cytosol] + H+ [cytosol] + phosphate [cytosol] | several | - | H701_RS12210 or H701_RS12215 or H701_RS12205 | -
L-alanyl-L-glutamine transport via ABC system | L-alanyl-L-glutamine [extracellular space] + ATP [cytosol] + H2O [cytosol] => ADP [cytosol] + L-alanyl-L-glutamine [cytosol] + H+ [cytosol] + phosphate [cytosol] | several | - | H701_RS12210 or H701_RS12215 or H701_RS12205 | -
L-alanyl-L-glutamate transport via ABC system | L-alanyl-L-glutamate [extracellular space] + ATP [cytosol] + H2O [cytosol] => ADP [cytosol] + L-alanyl-L-glutamate [cytosol] + H+ [cytosol] + phosphate [cytosol] | several | - | H701_RS12210 or H701_RS12215 or H701_RS12205 | -
L-alanylglycine transport via ABC system | L-alanylglycine [extracellular space] + ATP [cytosol] + H2O [cytosol] => ADP [cytosol] + L-alanylglycine [cytosol] + H+ [cytosol] + phosphate [cytosol] | several | - | H701_RS12210 or H701_RS12215 or H701_RS12205 | -
L-alanyl-L-histidine transport via ABC system | L-alanyl-L-histidine [extracellular space] + ATP [cytosol] + H2O [cytosol] => ADP [cytosol] + L-alanyl-L-histidine [cytosol] + H+ [cytosol] + phosphate [cytosol] | several | - | H701_RS12210 or H701_RS12215 or H701_RS12205 | -
L-alanyl-L-leucine transport via ABC system | L-alanyl-L-leucine [extracellular space] + ATP [cytosol] + H2O [cytosol] => ADP [cytosol] + L-alanyl-L-leucine [cytosol] + H+ [cytosol] + phosphate [cytosol] | several | - | H701_RS12210 or H701_RS12215 or H701_RS12205 | -
Transport of Alanine via Pat4 | L-alanine [extracellular space] <=> L-alanine [cytosol] | several | - | 1294272.3.1137.peg or 1294272.3.1855.peg or 1294272.3.2564.peg or 1294272.3.2565.peg or 1294272.3.2566.peg | -
L-alanyl-L-threonine transport via ABC system | L-alanyl-L-threonine [extracellular space] + ATP [cytosol] + H2O [cytosol] => ADP [cytosol] + L-alanyl-L-threonine [cytosol] + H+ [cytosol] + phosphate [cytosol] | several | - | H701_RS12210 or H701_RS12215 or H701_RS12205 | -
L-alanine transport in via proton symport | L-alanine [extracellular space] + H+ [extracellular space] => L-alanine [cytosol] + H+ [cytosol] | several | - | H701_RS10115 | -
arbutin transport via PEP:Pyr PTS | Arbutin [extracellular space] + Phosphoenolpyruvate [cytosol] => Arbutin 6-phosphate [cytosol] + Pyruvate [cytosol] | several | - | unknown genes and H701_RS01415 and unknown genes | -
L-arabinose transport via ABC system | L-arabinose [extracellular space] + ATP [cytosol] + H2O [cytosol] => ADP [cytosol] + L-arabinose [cytosol] + H+ [cytosol] + phosphate [cytosol] | several | 3.6.3.17 | H701_RS10705 | -
arsenobetaine transport in via ABC system | Arsenobetaine [extracellular space] + ATP [cytosol] + H2O [cytosol] => ADP [cytosol] + Arsenobetaine [cytosol] + H+ [cytosol] + phosphate [cytosol] | several | - | unknown gene and H701_RS04680 and unknown gene | -
arsenobetaine transport in via proton symport | Arsenobetaine [extracellular space] + H+ [extracellular space] <=> Arsenobetaine [cytosol] + H+ [cytosol] | several | - | H701_RS10080 or H701_RS07495 | -
arsenite transport via diffusion | arsenite [extracellular space] <=> arsenite [cytosol] | several | - | H701_RS11195 or H701_RS09085 or H701_RS11190 | -
Arsenate transport via permease | arsenate [extracellular space] <=> arsenate [cytosol] | several | - | H701_RS11195 or H701_RS09085 or H701_RS11190 | -
L-aspartate reversible transport via proton symport | L-aspartate [extracellular space] + H+ [extracellular space] <=> L-aspartate [cytosol] + H+ [cytosol] | several | - | - | -
Biotin transport via ABC system | ATP [cytosol] + Biotin [extracellular space] + H2O [cytosol] => ADP [cytosol] + Biotin [cytosol] + H+ [cytosol] + phosphate [cytosol] | several | - | 1294272.3.2156_16.peg | -
Calcium transport via proton antiport, irreversible | calcium(2+) [extracellular space] + H+ [cytosol] => calcium(2+) [cytosol] + H+ [extracellular space] | several | - | - | -
cadmium transport out via ABC system | ATP [cytosol] + Cadmium [cytosol] + H2O [cytosol] => ADP [cytosol] + Cadmium [extracellular space] + H+ [cytosol] + phosphate [cytosol] | several | 3.6.3.3, 3.6.3.46 | H701_RS10035 or H701_RS09260 | -
cadmium transport out via antiport, reversible | Cadmium [cytosol] + H+ [extracellular space] + potassium [extracellular space] <=> Cadmium [extracellular space] + H+ [cytosol] + potassium [cytosol] | several | - | H701_RS10050 | -
potassium transport via uniport reversible (facilitated diffusion) | potassium [extracellular space] <=> potassium [cytosol] | several | - | - | -
potassium proton antiporter irreversible | H+ [extracellular space] + potassium [cytosol] => H+ [cytosol] + potassium [extracellular space] | several | - | H701_RS01395 | -
Zinc transport out via antiport | H+ [extracellular space] + potassium [extracellular space] + Zinc [cytosol] <=> H+ [cytosol] + potassium [cytosol] + Zinc [extracellular space] | several | - | H701_RS10050 | -
ammonium transport out via K+ antiport | potassium [cytosol] + Ammonium [extracellular space] => potassium [extracellular space] + Ammonium [cytosol] | several | - | H701_RS04240 | -
zinc transport via ABC system | ATP [cytosol] + H2O [cytosol] + Zinc [extracellular space] => ADP [cytosol] + H+ [cytosol] + phosphate [cytosol] + Zinc [cytosol] | several | 3.6.3.5 | unknown gene and H701_RS05745 and (H701_RS09455 or H701_RS02245) | -
L-cysteinylglycine transport via ABC system | ATP [cytosol] + L-cysteinylglycine [extracellular space] + H2O [cytosol] => ADP [cytosol] + L-cysteinylglycine [cytosol] + H+ [cytosol] + phosphate [cytosol] | several | - | H701_RS12210 or H701_RS12215 or H701_RS12205 | -
choline transport via ABC system | ATP [cytosol] + Choline [extracellular space] + H2O [cytosol] => ADP [cytosol] + Choline [cytosol] + H+ [cytosol] + phosphate [cytosol] | several | - | (H701_RS08780 and (H701_RS08775 or H701_RS02375) and (H701_RS08770 or H701_RS02370) and (H701_RS08765 or H701_RS02365)) or H701_RS04675 | -
choline transport via proton symport, reversible | Choline [extracellular space] + H+ [extracellular space] <=> Choline [cytosol] + H+ [cytosol] | several | - | H701_RS04850 | -
Choline ABC transport | ATP [cytosol] + Choline sulfate [extracellular space] + H2O [cytosol] => ADP [cytosol] + Choline sulfate [cytosol] + H+ [cytosol] + phosphate [cytosol] | several | - | (H701_RS02375 or H701_RS08775) and H701_RS08780 and (H701_RS08770 or H701_RS02370) and (H701_RS02365 or H701_RS08765) | -
CO2 Transporter via Diffusion | CO2 [extracellular space] <=> CO2 [cytosol] | several | - | - | -
cobalt transport in/out via permease (no H+) | Co2+ [cytosol] <=> Co2+ [extracellular space] | several | - | H701_RS06220 or H701_RS08295 | -
L-carnitine transport via ABC system | ATP [cytosol] + L-Carnitine [extracellular space] + H2O [cytosol] => ADP [cytosol] + L-Carnitine [cytosol] + H+ [cytosol] + phosphate [cytosol] | several | - | (H701_RS02375 or H701_RS08775) and H701_RS08780 and (H701_RS02370 or H701_RS08770) and (H701_RS08765 or H701_RS02365) | -
Crotono-betaine ABC transport | ATP [cytosol] + crotonobetaine [extracellular space] + H2O [cytosol] => ADP [cytosol] + crotonobetaine [cytosol] + H+ [cytosol] + phosphate [cytosol] | several | - | unknown genes and H701_RS04680 | -
L-cysteine transport via ABC system | ATP [cytosol] + L-cysteine [extracellular space] + H2O [cytosol] => ADP [cytosol] + L-cysteine [cytosol] + H+ [cytosol] + phosphate [cytosol] | several | 3.6.3.21 | 1294272.3.1865_19.peg | -
Cytidine Transport in via Proton Symport, Reversible | Cytidine [extracellular space] + H+ [extracellular space] <=> Cytidine [cytosol] + H+ [cytosol] | several | - | H701_RS05875 | -
diacetyl transport out via proton antiport | Diacetyl [cytosol] + H+ [extracellular space] => Diacetyl [extracellular space] + H+ [cytosol] | several | - | - | -
deoxyadenosine transport in via proton symport reversible | 2-deoxyadenosine [extracellular space] + H+ [extracellular space] <=> 2-deoxyadenosine [cytosol] + H+ [cytosol] | several | - | unknown gene and H701_RS05875 | -
D-Alanine Transport via Proton Symport | D-alanine [extracellular space] + H+ [extracellular space] <=> D-alanine [cytosol] + H+ [cytosol] | several | - | (H701_RS05410 or H701_RS08830) or H701_RS10115 or (unknown gene and (H701_RS08830 or H701_RS05410)) | -
deoxycytidine transport in via proton symport reversible | Deoxycytidine [extracellular space] + H+ [extracellular space] <=> Deoxycytidine [cytosol] + H+ [cytosol] | several | - | H701_RS05875 | -
Gemcitabine (2,2-difluorodeoxycytidine) Purine nucleoside ABC transporter | ATP [cytosol] + Gemcitabine [extracellular space] + H2O [cytosol] => ADP [cytosol] + Gemcitabine [cytosol] + H+ [cytosol] + phosphate [cytosol] | several | - | - | -
2,2-Difluorodeoxyuridine export | 2,2-Difluorodeoxyuridine [cytosol] => 2,2-Difluorodeoxyuridine [extracellular space] | several | - | - | -
deoxyguanosine transport in via proton symport | Deoxyguanosine [extracellular space] + H+ [extracellular space] => Deoxyguanosine [cytosol] + H+ [cytosol] | several | - | H701_RS05875 | -
deoxyinosine transport in via proton symport | Deoxyinosine [extracellular space] + H+ [extracellular space] => Deoxyinosine [cytosol] + H+ [cytosol] | several | - | H701_RS05875 | -
Deoxyribose transport via ABC system | ATP [cytosol] + 2-deoxy-D-ribose [extracellular space] + H2O [cytosol] => ADP [cytosol] + 2-deoxy-D-ribose [cytosol] + H+ [cytosol] + phosphate [cytosol] | several | - | unknown gene and H701_RS07315 and unknown genes | -
d_Serine transport via proton symport | H+ [extracellular space] + D-serine [extracellular space] <=> H+ [cytosol] + D-serine [cytosol] | several | - | H701_RS05410 or H701_RS08830 | -
deoxyuridine transport in via proton symport | Deoxyuridine [extracellular space] + H+ [extracellular space] => Deoxyuridine [cytosol] + H+ [cytosol] | several | - | H701_RS05875 | -
D-Lactate Transport via Proton Symport | H+ [extracellular space] + D-lactate [extracellular space] <=> H+ [cytosol] + D-lactate [cytosol] | several | - | - | -
Fucose 1-phosphate transport via phosphate antiport | L-Fucose 1-phosphate [extracellular space] + 2 phosphate [cytosol] <=> L-Fucose 1-phosphate [cytosol] + 2 phosphate [extracellular space] | several | - | H701_RS09195 | -
iron (II) transport via ABC system | ATP [cytosol] + Fe2+ [extracellular space] + H2O [cytosol] => ADP [cytosol] + Fe2+ [cytosol] + H+ [cytosol] + phosphate [cytosol] | several | - | H701_RS02235 or H701_RS07445 | -
iron (III) transport via ABC system | ATP [cytosol] + Fe3+ [extracellular space] + H2O [cytosol] => ADP [cytosol] + Fe3+ [cytosol] + H+ [cytosol] + phosphate [cytosol] | several | 3.6.3.30 | - | -
Ferrichrome transport via ABC module | ATP [cytosol] + Ferrichrome [extracellular space] + H2O [cytosol] => ADP [cytosol] + Ferrichrome [cytosol] + H+ [cytosol] + phosphate [cytosol] | several | - | ((H701_RS07080 or H701_RS04600) and H701_RS04605 and H701_RS04615) or (H701_RS05280 and H701_RS05285) | -
iron (III) dicitrate transport via ABC system | ATP [cytosol] + 2 Citrate [extracellular space] + Fe3+ [extracellular space] + H2O [cytosol] => ADP [cytosol] + 2 Citrate [cytosol] + Fe3+ [cytosol] + H+ [cytosol] + phosphate [cytosol] | several | - | H701_RS08215 | -
formate transport in via proton symport | Formate [extracellular space] + H+ [extracellular space] <=> Formate [cytosol] + H+ [cytosol] | several | - | H701_RS08420 | -
D-fructose transport via PEP:Pyr PTS | D-Fructose [extracellular space] + Phosphoenolpyruvate [cytosol] => D-Fructose 1-phosphate [cytosol] + Pyruvate [cytosol] | several | - | unknown genes and H701_RS01415 and unknown gene | -
Glucose-6-phosphate transport via phosphate antiport | D-Glucose 6-phosphate [extracellular space] + 2 phosphate [cytosol] => D-Glucose 6-phosphate [cytosol] + 2 phosphate [extracellular space] | several | - | H701_RS09195 | -
Galactitol transport via PEP:Pyr PTS | galactitol [extracellular space] + Phosphoenolpyruvate [cytosol] => Galactitol 1-phosphate [cytosol] + Pyruvate [cytosol] | several | - | unknown genes and H701_RS01415 and unknown genes | -
D-glucosamine transport via PEP:Pyr PTS | D-Glucosamine [extracellular space] + Phosphoenolpyruvate [cytosol] => D-Glucosamine 6-phosphate [cytosol] + Pyruvate [cytosol] | several | - | H701_RS01415 and unknown gene | -
gbbtn[c] ABC transport | ATP [cytosol] + gamma-butyrobetaine [extracellular space] + H2O [cytosol] => ADP [cytosol] + gamma-butyrobetaine [cytosol] + H+ [cytosol] + phosphate [cytosol] | several | - | unknown gene and H701_RS04680 and unknown gene | -
Glycoaldehydye reversible transport | glycolaldehyde [extracellular space] <=> glycolaldehyde [cytosol] | several | - | - | -
D-gluconate transport via proton symport, reversible | D-gluconate [extracellular space] + H+ [extracellular space] <=> D-gluconate [cytosol] + H+ [cytosol] | several | - | H701_RS08565 | -
D-glucose transport via ABC system | ATP [cytosol] + D-glucose [extracellular space] + H2O [cytosol] => ADP [cytosol] + D-glucose [cytosol] + H+ [cytosol] + phosphate [cytosol] | several | 3.6.3.17 | H701_RS10705 | -
D-glucose transport via PEP:Pyr PTS | D-glucose [extracellular space] + Phosphoenolpyruvate [cytosol] => D-Glucose 6-phosphate [cytosol] + Pyruvate [cytosol] | several | - | (H701_RS07385 and H701_RS07385 and (H701_RS07385 or H701_RS10735)) or (H701_RS07385 and unknown gene and H701_RS01415 and H701_RS07385 and (H701_RS10735 or H701_RS07385)) | -
L-glutamine transport via ABC system | ATP [cytosol] + L-glutamine [extracellular space] + H2O [cytosol] => ADP [cytosol] + L-glutamine [cytosol] + H+ [cytosol] + phosphate [cytosol] | several | 3.6.3.21 | 1294272.3.2694_24.peg | -
L-glutamate transport via ABC system | ATP [cytosol] + L-glutamate [extracellular space] + H2O [cytosol] => ADP [cytosol] + L-glutamate [cytosol] + H+ [cytosol] + phosphate [cytosol] | several | 3.6.3.21 | H701_RS12750 | -
Na+/glutamate symport (reversible) | L-glutamate [extracellular space] + Sodium [extracellular space] <=> L-glutamate [cytosol] + Sodium [cytosol] | several | - | H701_RS06230 | -
Glycyl-L-asparagine transport via ABC system | ATP [cytosol] + Glycyl-L-asparagine [extracellular space] + H2O [cytosol] => ADP [cytosol] + Glycyl-L-asparagine [cytosol] + H+ [cytosol] + phosphate [cytosol] | several | - | H701_RS12210 or H701_RS12215 or H701_RS12205 | -
Glycyl-L-aspartate transport via ABC system | ATP [cytosol] + Glycyl-L-aspartate [extracellular space] + H2O [cytosol] => ADP [cytosol] + Glycyl-L-aspartate [cytosol] + H+ [cytosol] + phosphate [cytosol] | several | - | H701_RS12210 or H701_RS12215 or H701_RS12205 | -
Glycine betaine transport via ABC system | ATP [cytosol] + glycine betaine [extracellular space] + H2O [cytosol] => ADP [cytosol] + glycine betaine [cytosol] + H+ [cytosol] + phosphate [cytosol] | several | - | (H701_RS04680 and unknown genes or H701_RS04680 | -
Glycine betaine transport via proton symport, reversible | glycine betaine [extracellular space] + H+ [extracellular space] <=> glycine betaine [cytosol] + H+ [cytosol] | several | - | H701_RS10080 or H701_RS07495 | -
glycerol-3-phosphate transport in via proton symport irreversible | Glycerol 3-phosphate [extracellular space] + H+ [extracellular space] => Glycerol 3-phosphate [cytosol] + H+ [cytosol] | several | - | H701_RS08580 | -
Gly-Cys ABC transporter | ATP [cytosol] + Gly-Cys [extracellular space] + H2O [cytosol] => ADP [cytosol] + Gly-Cys [cytosol] + H+ [cytosol] + phosphate [cytosol] | several | - | H701_RS12210 or H701_RS12215 or H701_RS12205 | -
Glycerol Transport via Channel | Glycerol [cytosol] <=> Glycerol [extracellular space] | several | - | H701_RS01990 | -
Glycyl-L-glutamine transport via ABC system | ATP [cytosol] + Glycyl-L-glutamine [extracellular space] + H2O [cytosol] => ADP [cytosol] + Glycyl-L-glutamine [cytosol] + H+ [cytosol] + phosphate [cytosol] | several | - | H701_RS12210 or H701_RS12215 or H701_RS12205 | -
Glycyl-L-glutamate transport via ABC system | ATP [cytosol] + Glycyl-L-glutamate [extracellular space] + H2O [cytosol] => ADP [cytosol] + Glycyl-L-glutamate [cytosol] + H+ [cytosol] + phosphate [cytosol] | several | - | H701_RS12210 or H701_RS12215 or H701_RS12205 | -
Transport of Glycylleucine by the Apical Pept1 Amino Acid Transporters | Glycylleucine [extracellular space] + H+ [extracellular space] => Glycylleucine [cytosol] + H+ [cytosol] | several | - | H701_RS12210 or H701_RS12215 or H701_RS12205 | -
Glycyl-L-methionine transport via ABC system | ATP [cytosol] + Glycyl-L-methionine [extracellular space] + H2O [cytosol] => ADP [cytosol] + Glycyl-L-methionine [cytosol] + H+ [cytosol] + phosphate [cytosol] | several | - | H701_RS12210 or H701_RS12215 or H701_RS12205 | -
Glycyl-L-phenylalanine transport via ABC system | ATP [cytosol] + Glycylphenylalanine [extracellular space] + H2O [cytosol] => ADP [cytosol] + Glycylphenylalanine [cytosol] + H+ [cytosol] + phosphate [cytosol] | several | - | H701_RS12210 or H701_RS12215 or H701_RS12205 | -
Glycyl-L-proline transport via ABC system | ATP [cytosol] + Glycylproline [extracellular space] + H2O [cytosol] => ADP [cytosol] + Glycylproline [cytosol] + H+ [cytosol] + phosphate [cytosol] | several | - | H701_RS12210 or H701_RS12215 or H701_RS12205 | -
Glycyl-L-tyrosine transport via ABC system | ATP [cytosol] + Glycyl-L-tyrosine [extracellular space] + H2O [cytosol] => ADP [cytosol] + Glycyl-L-tyrosine [cytosol] + H+ [cytosol] + phosphate [cytosol] | several | - | H701_RS12210 or H701_RS12215 or H701_RS12205 | -
Glycine Reversible Transport via Proton Symport | Glycine [extracellular space] + H+ [extracellular space] <=> Glycine [cytosol] + H+ [cytosol] | several | - | 1294272.3.1137_7.peg or 1294272.3.1855_7.peg or 1294272.3.2564_7.peg or 1294272.3.2565_7.peg or 1294272.3.2566_7.peg | -
H2O Transport via Diffusion | H2O [extracellular space] <=> H2O [cytosol] | several | - | - | -
Heme transport via ABC system | ATP [cytosol] + H2O [cytosol] + Protoheme [extracellular space] => ADP [cytosol] + H+ [cytosol] + Protoheme [cytosol] + phosphate [cytosol] | several | 3.6.3.41 | H701_RS05285 and unknown gene and H701_RS05280 | -
Mercury (Hg+2) ABC transporter | ATP [cytosol] + H2O [cytosol] + Hg2+ [cytosol] => ADP [cytosol] + H+ [cytosol] + Hg2+ [extracellular space] + phosphate [cytosol] | several | - | H701_RS10035 or H701_RS09260 | -
Transport of L-Histidine by Y+ Transporter | L-histidine [cytosol] <=> L-histidine [extracellular space] | several | - | 1294272.3.2540_16.peg | -
Hydroxymethylpyrimidine transport via ABC | 4-Amino-5-hydroxymethyl-2-methylpyrimidine [extracellular space] + ATP [cytosol] + H2O [cytosol] => 4-Amino-5-hydroxymethyl-2-methylpyrimidine [cytosol] + ADP [cytosol] + H+ [cytosol] + phosphate [cytosol] | several | - | 1294272.3.306_29.peg or 1294272.3.307_28.peg | -
L-isoleucine reversible transport via proton symport | H+ [extracellular space] + L-isoleucine [extracellular space] <=> H+ [cytosol] + L-isoleucine [cytosol] | several | - | H701_RS09810 or H701_RS02340 | -
Transport of L-Isoleucine  via Sodium Symport | L-isoleucine [extracellular space] + Sodium [extracellular space] => L-isoleucine [cytosol] + Sodium [cytosol] | several | - | 1294272.3.2687_27.peg or 1294272.3.2688_27.peg or 1294272.3.494_27.peg | -
Indole-3-pyruvate decarboxylase | H+ + Indolepyruvate <=> CO2 + indol-3-ylacetaldehyde | cytosol | 4.1.1.43, 4.1.1.74 | H701_RS12325 | -
Inosine Transport in via Proton Symport, Reversible | H+ [extracellular space] + Inosine [extracellular space] <=> H+ [cytosol] + Inosine [cytosol] | several | - | H701_RS05875 | -
Lactose transport via PEP:Pyr PTS | Lactose [extracellular space] + Phosphoenolpyruvate [cytosol] => Lactose 6-phosphate [cytosol] + Pyruvate [cytosol] | several | 2.8.3.1 | H701_RS05210 or H701_RS05205 or H701_RS05210 | -
L-leucine reversible transport via proton symport | H+ [extracellular space] + L-leucine [extracellular space] <=> H+ [cytosol] + L-leucine [cytosol] | several | - | H701_RS09810 or H701_RS02340 | -
Transport of L-Leucine via Sodium Symport | L-leucine [extracellular space] + Sodium [extracellular space] => L-leucine [cytosol] + Sodium [cytosol] | several | - | 1294272.3.2687_27.peg or 1294272.3.2688_27.peg or 1294272.3.494_27.peg | -
L-lysine transport out via proton antiport (cytoplasm to extracellular) | H+ [extracellular space] + L-lysine [cytosol] => H+ [cytosol] + L-lysine [extracellular space] | several | - | H701_RS01635 | -
L-Lactate Reversible Transport via Proton Symport | H+ [extracellular space] + L-lactate [extracellular space] <=> H+ [cytosol] + L-lactate [cytosol] | several | - | - | -
maltose transport via ABC system | ATP [cytosol] + H2O [cytosol] + Maltose [extracellular space] => ADP [cytosol] + H+ [cytosol] + Maltose [cytosol] + phosphate [cytosol] | several | 3.6.3.19 | H701_RS10705 | -
maltose transport via PEP:Pyr PTS | Maltose [extracellular space] + Phosphoenolpyruvate [cytosol] => Maltose 6-phosphate [cytosol] + Pyruvate [cytosol] | several | - | unknown genes and H701_RS01415 and unknown gene | -
Mannose-6-phosphate transport via phosphate antiport | D-Mannose 6-phosphate [extracellular space] + 2 phosphate [cytosol] => D-Mannose 6-phosphate [cytosol] + 2 phosphate [extracellular space] | several | - | H701_RS09195 | -
mannose transport via ABC transporter | ATP [cytosol] + H2O [cytosol] + D-Mannose [extracellular space] => ADP [cytosol] + H+ [cytosol] + D-Mannose [cytosol] + phosphate [cytosol] | several | - | - | -
D-mannose transport via PEP:Pyr PTS | D-Mannose [extracellular space] + Phosphoenolpyruvate [cytosol] => D-Mannose 6-phosphate [cytosol] + Pyruvate [cytosol] | several | - | H701_RS07785 and H701_RS07785 and unknown gene and H701_RS07785 and H701_RS01415 | -
L-methionyl-L-alanine transport via ABC system | ATP [cytosol] + H2O [cytosol] + L-methionyl-L-alanine [extracellular space] => ADP [cytosol] + H+ [cytosol] + L-methionyl-L-alanine [cytosol] + phosphate [cytosol] | several | - | H701_RS12210 or H701_RS12215 or H701_RS12205 | -
D-methionine transport via ABC system | ATP [cytosol] + H2O [cytosol] + D-Methionine [extracellular space] => ADP [cytosol] + H+ [cytosol] + D-Methionine [cytosol] + phosphate [cytosol] | several | - | (H701_RS00085 or H701_RS03650) and (H701_RS00090 or H701_RS03645) and unknown gene | -
L-methionine S-oxide transport via ABC system | ATP [cytosol] + H2O [cytosol] + L-Methionine Sulfoxide [extracellular space] => ADP [cytosol] + H+ [cytosol] + L-Methionine Sulfoxide [cytosol] + phosphate [cytosol] | several | - | (H701_RS03650 or H701_RS00085) and (H701_RS00090 or H701_RS03645) and unknown gene | -
L-methionine R-oxide transport via ABC system | ATP [cytosol] + H2O [cytosol] + L-methionine-R-sulfoxide [extracellular space] => ADP [cytosol] + H+ [cytosol] + L-methionine-R-sulfoxide [cytosol] + phosphate [cytosol] | several | - | (H701_RS00085 or H701_RS03650) and (H701_RS00090 or H701_RS03645) and unknown gene | -
L-methionine transport via ABC system | ATP [cytosol] + H2O [cytosol] + L-methionine [extracellular space] => ADP [cytosol] + H+ [cytosol] + L-methionine [cytosol] + phosphate [cytosol] | several | - | 1294272.3.762_23.peg or 1294272.3.763_24.peg | -
L-methionine reversible transport via proton symport | H+ [extracellular space] + L-methionine [extracellular space] <=> H+ [cytosol] + L-methionine [cytosol] | several | - | 1294272.3.1335.peg | -
Menaquinone Secretion/ Uptake (Menaquinone 8) | Menaquinone 8 [cytosol] <=> Menaquinone 8 [extracellular space] | several | - | - | -
mannitol transport via PEP:Pyr PTS | D-Mannitol [extracellular space] + Phosphoenolpyruvate [cytosol] => D-Mannitol 1-phosphate [cytosol] + Pyruvate [cytosol] | several | - | unknown genes and H701_RS01415 and unknown gene | -
manganese transport via ABC system | ATP [cytosol] + H2O [cytosol] + Mn2+ [extracellular space] => ADP [cytosol] + H+ [cytosol] + Mn2+ [cytosol] + phosphate [cytosol] | several | 3.6.3.35 | H701_RS08110 and unknown genes and H701_RS08115 | -
manganese transport in via proton symport | H+ [extracellular space] + Mn2+ [extracellular space] => H+ [cytosol] + Mn2+ [cytosol] | several | - | H701_RS01310 | -
Menaquinone 7 secretion | Menaquinone 7 [cytosol] => Menaquinone 7 [extracellular space] | several | - | - | -
Nicotinic acid transport by proton symport reversible | H+ [cytosol] + Nicotinate [cytosol] <=> H+ [extracellular space] + Nicotinate [extracellular space] | several | - | - | -
Sodium Proton Antiporter (H:Na Is 1:1) | H+ [extracellular space] + Sodium [cytosol] <=> H+ [cytosol] + Sodium [extracellular space] | several | - | (H701_RS10365 or H701_RS08125) or ((H701_RS08125 or H701_RS10365) and H701_RS11695) | -
Transport of Ammonium ion | Ammonium [extracellular space] <=> Ammonium [cytosol] | several | 3.2.1.18 | - | -
nitrate transport in via nitrite antiport | Nitrite [cytosol] + Nitrate [extracellular space] => Nitrite [extracellular space] + Nitrate [cytosol] | several | - | 1294272.3.1754_15.peg | -
O2 transport in via diffusion | O2 [extracellular space] => O2 [cytosol] | several | - | - | -
Oxalate secretion by diffusion | oxalate(2-) [cytosol] => oxalate(2-) [extracellular space] | several | - | - | -
Lead (Pb+2) ABC transporter | ATP [cytosol] + H2O [cytosol] + Lead [cytosol] => ADP [cytosol] + H+ [cytosol] + Lead [extracellular space] + phosphate [cytosol] | several | - | H701_RS10035 or H701_RS09260 | -
pimelate transport via diffusion, reversible | Pimelate [extracellular space] <=> Pimelate [cytosol] | several | - | - | -
phosphate transport via ABC system | ATP [cytosol] + H2O [cytosol] + phosphate [extracellular space] => ADP [cytosol] + H+ [cytosol] + 2 phosphate [cytosol] | several | 3.6.3.27 | H701_RS07035 and H701_RS07040 and H701_RS07030 and H701_RS07025 | -
Transport of Orthophosphate | H+ [extracellular space] + phosphate [extracellular space] <=> H+ [cytosol] + phosphate [cytosol] | several | 3.2.1.18 | H701_RS09855 | -
Pantothenate sodium symporter | Sodium [extracellular space] + (R)-Pantothenate [extracellular space] => Sodium [cytosol] + (R)-Pantothenate [cytosol] | several | - | 1294272.3.583_1.peg | -
Diphosphate export via proton symport | H+ [cytosol] + Diphosphate [cytosol] => H+ [extracellular space] + Diphosphate [extracellular space] | several | - | H701_RS09855 | -
proline transporter | Sodium [extracellular space] + L-proline [extracellular space] <=> Sodium [cytosol] + L-proline [cytosol] | several | - | H701_RS02755 | -
Putrescine-ABC transport | ATP [cytosol] + H2O [cytosol] + Putrescine [extracellular space] => ADP [cytosol] + H+ [cytosol] + phosphate [cytosol] + Putrescine [cytosol] | several | 3.6.3.31 | unknown gene and H701_RS01330 and unknown gene and H701_RS01340 and H701_RS01335 and unknown gene and H701_RS01325 | -
Pyridoxal transport via ECF transporter | ATP [cytosol] + H2O [cytosol] + Pyridoxal [extracellular space] => ADP [cytosol] + H+ [cytosol] + phosphate [cytosol] + Pyridoxal [cytosol] | several | - | - | -
Ubiquinone-8 uptake via ABC transporter | ATP [cytosol] + H2O [cytosol] + Ubiquinone-8 [extracellular space] => ADP [cytosol] + H+ [cytosol] + phosphate [cytosol] + Ubiquinone-8 [cytosol] | several | - | - | -
riboflavin transport in via proton symport reversible | H+ [extracellular space] + Riboflavin [extracellular space] <=> H+ [cytosol] + Riboflavin [cytosol] | several | - | H701_RS06725 | -
salicin transport via PEP:Pyr PTS | Phosphoenolpyruvate [cytosol] + Salicin [extracellular space] => Pyruvate [cytosol] + Salicin 6-phosphate [cytosol] | several | - | unknown genes and H701_RS01415 and unknown gene | -
D sorbitol transport via PEPPyr PTS | Phosphoenolpyruvate [cytosol] + D-glucitol [extracellular space] => Pyruvate [cytosol] + D-Sorbitol 6-phosphate [cytosol] | several | - | unknown gene and H701_RS01415 and unknown genes | -
L-serine reversible transport via proton symport | H+ [extracellular space] + L-serine [extracellular space] <=> H+ [cytosol] + L-serine [cytosol] | several | - | H701_RS05410 or H701_RS08830 | -
sulfate transport in via proton symport | H+ [extracellular space] + sulfate [extracellular space] <=> H+ [cytosol] + sulfate [cytosol] | several | - | - | -
spermidine transport via ABC system | ATP [cytosol] + H2O [cytosol] + Spermidine [extracellular space] => ADP [cytosol] + H+ [cytosol] + phosphate [cytosol] + Spermidine [cytosol] | several | 3.6.3.31 | H701_RS01330 and unknown genes and H701_RS01335 and H701_RS01325 and H701_RS01340 | -
succinate transport via proton symport | H+ [extracellular space] + Succinate [extracellular space] <=> H+ [cytosol] + Succinate [cytosol] | several | - | - | -
sucrose transport via PEP:Pyr PTS | Phosphoenolpyruvate [cytosol] + Sucrose [extracellular space] => Pyruvate [cytosol] + Sucrose 6-phosphate [cytosol] | several | 2.7.1.69 | H701_RS01415 and unknown gene and H701_RS08300 and H701_RS08300 | -
Thymidine Transport in via Proton Symport Reversible | H+ [extracellular space] + Thymidine [extracellular space] <=> H+ [cytosol] + Thymidine [cytosol] | several | - | H701_RS05875 | -
thiamine transport via ABC system | ATP [cytosol] + H2O [cytosol] + Thiamin [extracellular space] => ADP [cytosol] + H+ [cytosol] + phosphate [cytosol] + Thiamin [cytosol] | several | - | 1294272.3.530_23.peg | -
L-threonine reversible transport via proton symport | H+ [extracellular space] + L-threonine [extracellular space] <=> H+ [cytosol] + L-threonine [cytosol] | several | - | - | -
trehalose transport via PEP:Pyr PTS | Phosphoenolpyruvate [cytosol] + Trehalose [extracellular space] => Pyruvate [cytosol] + alpha,alpha-Trehalose 6-phosphate [cytosol] | several | 2.7.1.69 | unknown genes and H701_RS01415 and unknown gene | -
uracil transport in via proton symport | H+ [extracellular space] + uracil [extracellular space] => H+ [cytosol] + uracil [cytosol] | several | - | H701_RS00980 | -
Urea Transport via Facilitate Diffusion | Urea [extracellular space] <=> Urea [cytosol] | several | - | H701_RS10240 | -
Uridine Transport in via Proton Symport Reversible | H+ [extracellular space] + Uridine [extracellular space] <=> H+ [cytosol] + Uridine [cytosol] | several | - | H701_RS05875 | -
L-valine reversible transport via proton symport | H+ [extracellular space] + L-valine [extracellular space] <=> H+ [cytosol] + L-valine [cytosol] | several | - | H701_RS09810 or H701_RS02340 | -
L-Valine Transport in via Sodium Symport | Sodium [extracellular space] + L-valine [extracellular space] => Sodium [cytosol] + L-valine [cytosol] | several | - | 1294272.3.2687_27.peg or 1294272.3.2688_27.peg or 1294272.3.494_27.peg | -
xanthine transport in via proton symport | H+ [extracellular space] + Xanthine [extracellular space] => H+ [cytosol] + Xanthine [cytosol] | several | - | 1294272.3.47.peg | -
Y+Lat2 Utilized Transport | L-arginine [extracellular space] + Ornithine [cytosol] <=> L-arginine [cytosol] + Ornithine [extracellular space] | several | - | 1294272.3.2604.peg or 1294272.3.505.peg | -
Major Facilitator(MFS) TCDB:2.A.1.14.6 | Chloride [extracellular space] <=> Chloride [cytosol] | several | - | - | -
7-Aminoclonazepam transport, reversible, hypothetical reaction | 7-Aminoclonazepam [extracellular space] <=> 7-Aminoclonazepam [cytosol] | several | - | - | -
7-Amino Nitrozepam transport, reversible, hypothetical reaction | 7-Amino Nitrozepam [extracellular space] <=> 7-Amino Nitrozepam [cytosol] | several | - | - | -
Chloramphenicol transport, reversible, hypothetical reaction | Chloramphenicol [extracellular space] <=> Chloramphenicol [cytosol] | several | - | - | -
Clonazepam transport, reversible, hypothetical reaction | Clonazepam [extracellular space] <=> Clonazepam [cytosol] | several | - | - | -
Nitrosochloramphenicol transport, reversible, hypothetical reaction | Nitrosochloramphenicol [extracellular space] <=> Nitrosochloramphenicol [cytosol] | several | - | - | -
Nitrazepam transport, reversible, hypothetical reaction | Nitrazepam, Benzalin, Neozepam [extracellular space] <=> Nitrazepam, Benzalin, Neozepam [cytosol] | several | - | - | -
Copper transport via ABC system | ATP [cytosol] + Cu2+ [extracellular space] + H2O [cytosol] => ADP [cytosol] + Cu2+ [cytosol] + H+ [cytosol] + phosphate [cytosol] | several | 3.6.3.4 | H701_RS09260 or H701_RS07470 or H701_RS10035 | -
Copper export via ATPase | ATP [cytosol] + Cu2+ [cytosol] + H2O [cytosol] => ADP [cytosol] + Cu2+ [extracellular space] + H+ [cytosol] + phosphate [cytosol] | several | 3.6.3, 3.6.3.4 | H701_RS07470 or H701_RS10035 or H701_RS09260 | -
magnesium transport via ABC system | ATP [cytosol] + H2O [cytosol] + magnesium [extracellular space] => ADP [cytosol] + H+ [cytosol] + magnesium [cytosol] + phosphate [cytosol] | several | 3.6.3.2 | - | -
magnesium transport in/out via permease (no H+) | magnesium [cytosol] <=> magnesium [extracellular space] | several | - | H701_RS06220 or H701_RS08295 | -
D-ribose transport out via ABC system | ATP [cytosol] + H2O [cytosol] + D-ribose [cytosol] => ADP [cytosol] + H+ [cytosol] + phosphate [cytosol] + D-ribose [extracellular space] | several | - | unknown genes and H701_RS07315 and unknown gene | -
D-ribose transport via ABC system | ATP [cytosol] + H2O [cytosol] + D-ribose [extracellular space] => ADP [cytosol] + H+ [cytosol] + phosphate [cytosol] + D-ribose [cytosol] | several | 3.6.3.17 | unknown genes and H701_RS07315) or H701_RS07320 | -